Naphthalene degradation in Klebsiella pneumoniae subsp pneumoniae LZ
Subsystem of AGORA2 Klebsiella pneumoniae subsp pneumoniae LZ, a genome-scale metabolic model of Klebsiella pneumoniae subsp pneumoniae LZ, version 2.01. It holds 5 reactions and 3 genes.
Reactions are grouped by the subsystem they have in other AGORA2 strains.

- 4-Hydroxymethylsalicylate + 2 H+ + NADH + O2 → 4-Hydroxymethylcatechol + CO2 + H2O + NAD+ in the cytoplasm. salicylate,NADH:oxygen oxidoreductase (EC 1.14.13.1), encoded by Y1W_RS0105310.
- 2 H+ + m-Cresotic acid + NADH + O2 → 4-Methylcatechol + CO2 + H2O + NAD+ in the cytoplasm. salicylate,NADH:oxygen oxidoreductase (EC 1.14.13.1), encoded by Y1W_RS0105310.
- 2-Methylnaphthalene + Fumarate → Naphthyl-2-methyl-succinic acid in the cytoplasm. Spore photoproduct lyase (EC 4.1.99.-), encoded by WP_004174356.1.
- Naphthyl-2-methyl-succinic acid + Succinyl-CoA ⇌ Naphthyl-2-methyl-succinyl-CoA + Succinate in the cytoplasm. Acetyl-CoA:acetoacetyl-CoA transferase, alpha subunit (EC 2.8.3.8) (EC 2.8.3.-), encoded by Y1W_RS0105140 and Y1W_RS0105140.
- 3-Methylsalicylate + 2 H+ + NADH + O2 → 3-Methylcatechol + CO2 + H2O + NAD+ in the cytoplasm. salicylate,NADH:oxygen oxidoreductase (EC 1.14.13.1), encoded by Y1W_RS0105310.

Genes: Y1W_RS0105310, WP_004174356.1, Y1W_RS0105140